One subsystem of Path2Models BMID000000140397, a genome-scale metabolic model of Edwardsiella tarda (strain EIB202): 14 reactions and 11 genes.
The model assigns no subsystems; reactions are grouped by the KEGG pathway of their KEGG reaction, so a group may be only a fragment of its pathway. Arrows are two-way because the pipeline did not curate directions.

1. UDP-N-acetylmuramoyl-L-alanyl-D-glutamyl-meso-2,6-diaminoheptanedioate:D-alanyl-D-alanine ligase(ADP-forming), EC 6.3.2.10, 6.3.2.15
   H(+) + UDP-N-acetylmuramoyl-L-alanyl-D-glutamyl-6-carboxy-L-lysyl-D-alanyl-D-alanine + ADP + phosphate ⇌ UDP-N-acetylmuramoyl-L-alanyl-D-gamma-glutamyl-meso-2,6-diaminoheptanedioate(4-) + ATP + D-alanyl-D-alanine  (intracellular)
   Genes: ETAE_0633
   KEGG R04617

2. D-alanine:D-alanine ligase (ADP-forming), EC 6.3.2.4
   H(+) + D-alanyl-D-alanine + ADP + phosphate ⇌ 2 D-alanine zwitterion + ATP  (intracellular)
   Genes: ETAE_0639 or ETAE_3371
   KEGG R01150

3. UDP-N-acetylmuramoyl-L-alanyl-D-glutamyl-L-lysine:alanyl-D-alanine ligase (ADP-forming), EC 6.3.2.10
   H(+) + ADP + UDP-N-acetyl-alpha-D-muramoyl-L-alanyl-gamma-D-glutamyl-L-lysyl-D-alanyl-D-alanine + phosphate ⇌ ATP + D-alanyl-D-alanine + UDP-N-acetylmuramoyl-L-alanyl-D-gamma-glutamyl-L-lysine(3-)  (intracellular)
   Genes: ETAE_0633
   KEGG R04573

4. UDP-N-acetylmuramoyl-L-alanyl-D-glutamate:(L)-meso-2,6-diaminoheptanedioate gamma-ligase (ADP-forming), EC 6.3.2.13
   H(+) + UDP-N-acetylmuramoyl-L-alanyl-D-gamma-glutamyl-meso-2,6-diaminoheptanedioate(4-) + ADP + phosphate ⇌ ATP + meso-2,6-diaminopimelic acid dizwitterion + UDP-N-acetylmuramoyl-L-alanyl-D-glutamate(4-)  (intracellular)
   Genes: ETAE_0632
   KEGG R02788

5. UDP-N-acetylmuramoyl-L-alanine:D-glutamate ligase(ADP-forming), EC 6.3.2.9
   H(+) + ADP + phosphate + UDP-N-acetylmuramoyl-L-alanyl-D-glutamate(4-) ⇌ UDP-N-acetylmuramoyl-L-alaninate(3-) + ATP + D-glutamate  (intracellular)
   Genes: ETAE_0635
   KEGG R02783

6. UDP-N-acetylmuramate:L-alanine ligase (ADP-forming), EC 6.3.2.8
   H(+) + UDP-N-acetylmuramoyl-L-alaninate(3-) + ADP + phosphate ⇌ ATP + L-alanine zwitterion + UDP-N-acetyl-alpha-D-muramate  (intracellular)
   Genes: ETAE_0638
   KEGG R03193

7. UDP-N-acetylmuramate:NADP+ oxidoreductase, EC 1.1.1.158
   H(+) + NADH(2-) + UDP-N-acetyl-3-O-(1-carboxylatovinyl)-alpha-D-glucosamine ⇌ UDP-N-acetyl-alpha-D-muramate + NAD(+)  (intracellular)
   Genes: ETAE_0165
   KEGG R03191

8. UDP-N-acetylmuramate:NADP+ oxidoreductase, EC 1.1.1.158
   H(+) + UDP-N-acetyl-3-O-(1-carboxylatovinyl)-alpha-D-glucosamine + NADPH ⇌ NADP(+) + UDP-N-acetyl-alpha-D-muramate  (intracellular)
   Genes: ETAE_0165
   KEGG R03192

9. undecaprenyl-diphosphate phosphohydrolase, EC 3.6.1.27
   H2O + Undecaprenyl diphosphate ⇌ H(+) + ditrans,octacis-undecaprenyl phosphate + phosphate  (intracellular)
   Genes: ETAE_0460
   KEGG R05627

10. UDPMurAc(oyl-L-Ala-D-gamma-Glu-L-Lys-D-Ala-D-Ala):undecaprenyl-phosphate phospho-N-acetylmuramoyl-pentapeptide-transferase, EC 2.7.8.13
   undecaprenyldiphosphonato-N-acetylmuramoyl-L-alanyl-D-gamma-glutamyl-L-lysyl-D-alanyl-D-alanine + UMP(2-) ⇌ UDP-N-acetyl-alpha-D-muramoyl-L-alanyl-gamma-D-glutamyl-L-lysyl-D-alanyl-D-alanine + ditrans,octacis-undecaprenyl phosphate  (intracellular)
   Genes: ETAE_0634
   KEGG R05629

11. UDP-N-acetylmuramoyl-L-alanyl-gamma-D-glutamyl-meso-2,6-diaminopimeloyl-D-alanyl-D-alanine:undecaprenyl-phosphate phospho-N-acetylmuramoyl-pentapeptide-transferase, EC 2.7.8.13
   UDP-N-acetylmuramoyl-L-alanyl-D-glutamyl-6-carboxy-L-lysyl-D-alanyl-D-alanine + ditrans,octacis-undecaprenyl phosphate ⇌ N-acetylmuramoyl-L-alanyl-D-glutamyl-meso-2,6-diaminopimelyl-D-alanyl-D-alanine-diphosphoundecaprenol + UMP(2-)  (intracellular)
   Genes: ETAE_0634
   KEGG R05630

12. UDP-N-acetyl-D-glucosamine:undecaprenyl-diphospho-N-acetylmuramoyl-L-alanyl-gamma-D-glutamyl-meso-2,6-diaminopimeloyl-D-alanyl-D-alanine 4-beta-N-acetylglucosaminlytransferase, EC 2.4.1.227
   H(+) + N-acetylmuramoyl-L-alanyl-D-glutamyl-meso-2,6-diaminopimelyl-D-alanyl-D-alanine-diphosphoundecaprenyl-N-acetylglucosamine + UDP ⇌ N-acetylmuramoyl-L-alanyl-D-glutamyl-meso-2,6-diaminopimelyl-D-alanyl-D-alanine-diphosphoundecaprenol + UDP-N-acetyl-alpha-D-glucosamine(2-)  (intracellular)
   Genes: ETAE_0637
   KEGG R05032, R06174

13. Phosphoenolpyruvate:UDP-N-acetyl-D-glucosamine 1-carboxyvinyl-transferase, EC 2.5.1.7
   UDP-N-acetyl-alpha-D-glucosamine(2-) + phosphoenolpyruvate ⇌ UDP-N-acetyl-3-O-(1-carboxylatovinyl)-alpha-D-glucosamine + phosphate  (intracellular)
   Genes: ETAE_0510
   KEGG R00660

14. UDP-N-acetyl-D-glucosamine:N-acetyl-alpha-D-muramyl(oyl-L-Ala-gamma-D-Glu-L-Lys-D-Ala-D-Ala)-diphosphoundecaprenol 4-beta-N-acetylglucosaminlytransferase, EC 2.4.1.227
   H(+) + undecaprenyldiphosphonato-N-acetyl-(N-acetylglucosaminyl)muramoyl-L-alanyl-gamma-D-glutamyl-L-lysyl-D-alanyl-D-alanine + UDP ⇌ undecaprenyldiphosphonato-N-acetylmuramoyl-L-alanyl-D-gamma-glutamyl-L-lysyl-D-alanyl-D-alanine + UDP-N-acetyl-alpha-D-glucosamine(2-)  (intracellular)
   Genes: ETAE_0637
   KEGG R05662, R06173

Genes: ETAE_0633, ETAE_0632, ETAE_0638, ETAE_0635, ETAE_0639, ETAE_3371, ETAE_0510, ETAE_0165, ETAE_0460, ETAE_0637, ETAE_0634

Subsystem: Peptidoglycan biosynthesis